One subsystem of Lreu_from_iNF517 (Lactobacillus_reuteri_MM41A_GEM), a genome-scale metabolic model of GEM for L.reuteri by templateiNF517: 3 reactions and 3 genes.
The model file names no subsystems; reactions are grouped by the subsystem or pathway that their identifiers have in BiGG, VMH, KEGG or MetaCyc, so a group may be only a fragment of its pathway.

1. Tetrahydrodipicolinate acetyltransferase, EC 2.3.1.-, 2.3.1.89
   Acetyl-CoA + H2O + 2,3,4,5-Tetrahydrodipicolinate <-> N Acetyl L 2 amino 6 oxopimelate + Coenzyme A  (cytosol)
   Genes: MBLCLPDI_00695

2. Formylmethionine deformylase, EC 3.5.1.31
   N Formyl L methionine + H2O -> Formate + L-Methionine  (cytosol)
   Genes: MBLCLPDI_00712

3. Ornithine carbamoyltransferase, EC 2.1.3.3
   Carbamoyl phosphate + L Ornithine <-> L-Citrulline + H+ + Phosphate  (cytosol)
   Genes: MBLCLPDI_00468

Genes: MBLCLPDI_00695, MBLCLPDI_00712, MBLCLPDI_00468

Subsystem: Amino acids and related molecules